De Novo Triacylglycerol Biosynthesis TG(22:0/20:3(8Z,11Z,14Z)/20:5(5Z,8Z,11Z,14Z,17Z)) (PW143817)

Organism: Mus musculus
Category: Metabolic
Propagated by homology from PW037151

Description
A triglyceride (TG, triacylglycerol, TAG, or triacylglyceride) is an ester derived from glycerol and three fatty acids. Triglycerides are the main constituents of body fat in humans and other animals, as well as vegetable fat. They are also present in the blood to enable the bidirectional transference of adipose fat and blood glucose from the liver, and are a major component of human skin oils. (Wikipedia) De novo biosynthesis of triglycerides is also known as the phosphatidic acid pathway, and it is mainly associated with the liver and adipose tissue. All membrane-localized enzymes are coloured dark green in the image. First, dihydroxyacetone phosphate (or glycerone phosphate) from glycolysis is used by the cytosolic enzyme glycerol-3-phosphate dehydrogenase [NAD(+)] to synthesize sn-glycerol 3-phosphate. Second, the mitochondrial outer membrane enzyme glycerol-3-phosphate acyltransferase esterifies an acyl-group to the sn-1 position of sn-glycerol 3-phosphate to form 1-acyl-sn-glycerol 3-phosphate (lysophosphatidic acid or LPA). The next three steps are localized to the endoplasmic reticulum membrane. The enzyme 1-acyl-sn-glycerol-3-phosphate acyltransferase converts LPA into phosphatidic acid (1,2-diacyl-sn-glycerol 3-phosphate) by esterifying an acyl-group to the sn-2 position of the glycerol backbone. Next, magnesium-dependent phosphatidate phosphatase catalyzes the conversion of phosphatidic acid into diacylglycerol. Last, the enzyme diacylglycerol O-acyltransferase synthesizes triacylglycerol from diacylglycerol and a fatty acyl-CoA.

Proteins
Glycerol-3-phosphate dehydrogenase [NAD(+)], cytoplasmic (Gpd1, P13707); Glycerol-3-phosphate dehydrogenase [NAD(+)], cytoplasmic (Gpd1, Q5DTS5); Glycerol-3-phosphate acyltransferase; 1-acyl-sn-glycerol-3-phosphate acyltransferase

Genes in the diagram
Gpam, Agpat1, Lpin1, Dgat1

Metabolites
Coenzyme A; DG(22:0/20:3(8Z,11Z,14Z)/0:0); Dihomo-γ-Linolenoyl-CoA; Dihydroxyacetone phosphate; Docosanoyl-CoA; Eicosapentaenoyl-CoA; Glycerol 3-phosphate; Hydrogen Ion; LysoPA(22:0/0:0); NAD; NADH; PA(22:0/20:3(8Z,11Z,14Z)); Phosphate; TG(22:0/20:3(8Z,11Z,14Z)/20:5(5Z,8Z,11Z,14Z,17Z)); Water

Reactions among these elements
1. Dihydroxyacetone phosphate + NADH => Glycerol 3-phosphate + NAD; catalyst: Glycerol-3-phosphate dehydrogenase [NAD(+)], cytoplasmic (Gpd1)
2. Docosanoyl-CoA + Glycerol 3-phosphate => Coenzyme A + LysoPA(22:0/0:0); catalyst: Glycerol-3-phosphate acyltransferase (Gpam)
3. LysoPA(22:0/0:0) + Dihomo-γ-Linolenoyl-CoA => Coenzyme A + PA(22:0/20:3(8Z,11Z,14Z)); catalyst: 1-Acyl-sn-glycerol-3-phosphate acyltransferase
4. PA(22:0/20:3(8Z,11Z,14Z)) + Water => DG(22:0/20:3(8Z,11Z,14Z)/0:0) + Phosphate; catalyst: Phosphatidate phosphatase
5. DG(22:0/20:3(8Z,11Z,14Z)/0:0) + Eicosapentaenoyl-CoA => TG(22:0/20:3(8Z,11Z,14Z)/20:5(5Z,8Z,11Z,14Z,17Z)) + Coenzyme A; catalyst: Diacylglycerol O-acyltransferase